Valine, Leucine, and Isoleucine Metabolism in an organism or community that the file does not name
Subsystem of iECUMN_1333 (pascalaldo/bigg_models_data), a genome-scale metabolic model of an organism or community that the file does not name. It holds 16 reactions and 15 genes.

1. dihydroxy-acid dehydratase (2,3-dihydroxy-3-methylbutanoate) (DHAD1), EC 4.2.1.9
   (R)-2,3-Dihydroxy-3-methylbutanoate -> 3-Methyl-2-oxobutanoate + H2O  (cytosol)
   Genes: ECUMN_4297

2. 2-isopropylmalate synthase (IPPS), EC 2.3.3.13
   H2O + 3-Methyl-2-oxobutanoate + Acetyl-CoA -> CoA + 3-Carboxy-3-hydroxy-4-methylpentanoate + H+  (cytosol)
   Genes: ECUMN_0076

3. 2-isopropylmalate hydratase (IPPMIb), EC 4.2.1.33
   2-Isopropylmaleate + H2O <-> 3-Carboxy-3-hydroxy-4-methylpentanoate  (cytosol)
   Genes: ECUMN_0073 and ECUMN_0074

4. valine transaminase (VALTA), EC 2.6.1.42, 2.6.1.6
   2-Oxoglutarate + L-Valine <-> 3-Methyl-2-oxobutanoate + L-Glutamate  (cytosol)
   Genes: ECUMN_4296

5. Valine-pyruvate aminotransferase (VPAMTr), EC 2.6.1.66
   3-Methyl-2-oxobutanoate + L-Alanine <-> Pyruvate + L-Valine  (cytosol)
   Genes: ECUMN_4085

6. 2-aceto-2-hydroxybutanoate synthase (ACHBS), EC 2.2.1.6
   2-Oxobutanoate + Pyruvate + H+ -> (S)-2-Aceto-2-hydroxybutanoate + CO2  (cytosol)
   Genes: (ECUMN_4201 and ECUMN_4202) or (ECUMN_0078 and ECUMN_0079)

7. ketol-acid reductoisomerase (2-Acetolactate) (KARA2), EC 1.1.1.86
   (S)-2-Aceto-2-hydroxybutanoate + NADPH + H+ <-> NADP+ + (R)-2,3-Dihydroxy-3-methylpentanoate  (cytosol)
   Genes: ECUMN_4300

8. Dihydroxy-acid dehydratase (2,3-dihydroxy-3-methylpentanoate) (DHAD2), EC 4.2.1.9
   (R)-2,3-Dihydroxy-3-methylpentanoate -> H2O + (S)-3-Methyl-2-oxopentanoate  (cytosol)
   Genes: ECUMN_4297

9. isoleucine transaminase (ILETA), EC 2.6.1.42
   2-Oxoglutarate + L-Isoleucine <-> (S)-3-Methyl-2-oxopentanoate + L-Glutamate  (cytosol)
   Genes: ECUMN_4296

10. leucine transaminase (irreversible) (LEUTAi), EC 2.6.1.42, 2.6.1.6, 2.6.1.67
   4-Methyl-2-oxopentanoate + L-Glutamate -> L-Leucine + 2-Oxoglutarate  (cytosol)
   Genes: ECUMN_4296 or ECUMN_4588

11. acetolactate synthase (ACLS), EC 2.2.1.6
   2 Pyruvate + H+ -> CO2 + (S)-2-Acetolactate  (cytosol)
   Genes: (ECUMN_4201 and ECUMN_4202) or (ECUMN_0078 and ECUMN_0079)

12. ketol-acid reductoisomerase (2,3-dihydroxy-3-methylbutanoate) (KARA1), EC 1.1.1.383, 1.1.1.86
   (R)-2,3-Dihydroxy-3-methylbutanoate + NADP+ <-> NADPH + (S)-2-Acetolactate + H+  (cytosol)
   Genes: ECUMN_4300

13. 3-isopropylmalate dehydrogenase (IPMD), EC 1.1.1.85
   3-Carboxy-2-hydroxy-4-methylpentanoate + NAD+ -> NADH + 3-Carboxy-4-methyl-2-oxopentanoate + H+  (cytosol)
   Genes: ECUMN_0075

14. 2-Oxo-4-methyl-3-carboxypentanoate decarboxylation (OMCDC), EC 1.1.1.85
   3-Carboxy-4-methyl-2-oxopentanoate + H+ -> 4-Methyl-2-oxopentanoate + CO2  (cytosol)
   Genes: none (spontaneous)

15. 3-isopropylmalate dehydratase (IPPMIa), EC 4.2.1.33
   3-Carboxy-2-hydroxy-4-methylpentanoate <-> H2O + 2-Isopropylmaleate  (cytosol)
   Genes: ECUMN_0073 and ECUMN_0074

16. L-threonine deaminase (THRD_L), EC 4.3.1.19
   L-Threonine -> 2-Oxobutanoate + Ammonium  (cytosol)
   Genes: ECUMN_3601 or ECUMN_4298

Genes: ECUMN_4201, ECUMN_4202, ECUMN_0078, ECUMN_0079, ECUMN_4297, ECUMN_4296, ECUMN_0075, ECUMN_0073, ECUMN_0074, ECUMN_0076, ECUMN_4300, ECUMN_4588, ECUMN_3601, ECUMN_4298, ECUMN_4085